A KEGG organism pathway
Organism: Phyllobacterium meliloti (Prokaryotes > Bacteria > Alphaproteobacteria > Phyllobacterium)
Genes are placed on KEGG's reference pathway by orthology. The organism may not use every step.
Only part of this genome's gene assignments is listed here.

[Reaction sequence 1 (genes listed for only part of it)]
1. alpha-D-Glucose => alpha-D-Glucose 6-phosphate. ATP + alpha-D-Glucose <=> ADP + alpha-D-Glucose 6-phosphate (R01786, EC 2.7.1.2). Catalysed by glucokinase: LLE53_014800.
2. alpha-D-Glucose 6-phosphate <=> D-Fructose 6-phosphate (R13199, EC 5.3.1.9). Catalysed by glucose-6-phosphate isomerase: pgi (LLE53_014430).
3. D-Fructose 6-phosphate => D-Fructose 1,6-bisphosphate. Reaction R00756 or R05805.
4. D-Fructose 1,6-bisphosphate <=> Glycerone phosphate + D-Glyceraldehyde 3-phosphate (R01068, EC 4.1.2.13). Catalysed by fructose-bisphosphate aldolase, class I: LLE53_016805; fructose-bisphosphate aldolase, class II: fba (LLE53_018615).
5. Glycerone phosphate <=> D-Glyceraldehyde 3-phosphate. D-Glyceraldehyde 3-phosphate <=> Glycerone phosphate (R01015, EC 5.3.1.1). Catalysed by triosephosphate isomerase (TIM): tpiA (LLE53_006600).
6. D-Glyceraldehyde 3-phosphate <=> 3-Phospho-D-glyceroyl phosphate. D-Glyceraldehyde 3-phosphate + Orthophosphate + NAD+ <=> 3-Phospho-D-glyceroyl phosphate + NADH + H+ (R01061, EC 1.2.1.12). Catalysed by glyceraldehyde 3-phosphate dehydrogenase (phosphorylating): gap (LLE53_016795).
7. 3-Phospho-D-glyceroyl phosphate <=> 3-Phospho-D-glycerate. Reaction R01512.
8. 3-Phospho-D-glycerate <=> 2-Phospho-D-glycerate. Reaction R01518.
9. 2-Phospho-D-glycerate <=> Phosphoenolpyruvate. 2-Phospho-D-glycerate <=> Phosphoenolpyruvate + H2O (R00658, EC 4.2.1.11). Catalysed by enolase 1/2/3: eno (LLE53_006565).
10. Phosphoenolpyruvate => Pyruvate. ATP + Pyruvate <=> ADP + Phosphoenolpyruvate (R00200, EC 2.7.1.40). Catalysed by pyruvate kinase: pyk (LLE53_016910).

[Reaction sequence 2]
1. beta-D-Glucose 6-phosphate => D-Glucono-1,5-lactone 6-phosphate. beta-D-Glucose 6-phosphate + NADP+ <=> D-Glucono-1,5-lactone 6-phosphate + NADPH + H+ (R02736, EC 1.1.1.363, 1.1.1.49). Catalysed by glucose-6-phosphate 1-dehydrogenase: zwf (LLE53_011630), zwf (LLE53_023260). Alternatively: beta-D-Glucose 6-phosphate + NAD+ <=> D-Glucono-1,5-lactone 6-phosphate + NADH + H+ (R10907, EC 1.1.1.363). Catalysed by glucose-6-phosphate 1-dehydrogenase: zwf.
2. D-Glucono-1,5-lactone 6-phosphate => 6-Phospho-D-gluconate. D-Glucono-1,5-lactone 6-phosphate + H2O <=> 6-Phospho-D-gluconate (R02035, EC 3.1.1.31). Catalysed by 6-phosphogluconolactonase: pgl (LLE53_011635).
3. 6-Phospho-D-gluconate => D-Ribulose 5-phosphate. 6-Phospho-D-gluconate + NADP+ <=> D-Ribulose 5-phosphate + CO2 + NADPH + H+ (R01528, EC 1.1.1.44). Catalysed by 6-phosphogluconate dehydrogenase: gndA (LLE53_000410), gnd (LLE53_010240). Alternatively: 6-Phospho-D-gluconate + NAD+ <=> D-Ribulose 5-phosphate + CO2 + NADH + H+ (R10221, EC 1.1.1.343). Catalysed by 6-phosphogluconate dehydrogenase: gndA, gnd.

[Reaction sequence 3 (genes listed for only part of it)]
1. 2-Oxoglutarate + Enzyme N6-(lipoyl)lysine => [Dihydrolipoyllysine-residue succinyltransferase] S-succinyldihydrolipoyllysine. Reaction R00621 then R03316 or R01700.
2. [Dihydrolipoyllysine-residue succinyltransferase] S-succinyldihydrolipoyllysine => Succinyl-CoA + Enzyme N6-(dihydrolipoyl)lysine. Succinyl-CoA + Enzyme N6-(dihydrolipoyl)lysine <=> CoA + [Dihydrolipoyllysine-residue succinyltransferase] S-succinyldihydrolipoyllysine (R02570, EC 2.3.1.61). Catalysed by 2-oxoglutarate dehydrogenase E2 component (dihydrolipoamide succinyltransferase): odhB (LLE53_015630).
3. Enzyme N6-(dihydrolipoyl)lysine => Enzyme N6-(lipoyl)lysine. Enzyme N6-(dihydrolipoyl)lysine + NAD+ <=> Enzyme N6-(lipoyl)lysine + NADH + H+ (R07618, EC 1.8.1.4). Catalysed by dihydrolipoyl dehydrogenase: lpdA (LLE53_006530), lpdA (LLE53_007125), lpdA (LLE53_015650).
4. Succinyl-CoA <=> Succinate. ATP + Succinate + CoA <=> ADP + Orthophosphate + Succinyl-CoA (R00405, EC 6.2.1.5). Catalysed by succinyl-CoA synthetase alpha subunit: sucD (LLE53_015620), sucD (LLE53_019760), sucD (LLE53_019800); succinyl-CoA synthetase beta subunit: sucC (LLE53_015615), sucC (LLE53_019765), sucC (LLE53_019795).
5. Succinate <=> Fumarate. Quinone + Succinate <=> Hydroquinone + Fumarate (R02164, EC 1.3.5.1). Catalysed by succinate dehydrogenase flavoprotein subunit: sdhA (LLE53_015755); succinate dehydrogenase iron-sulfur subunit: LLE53_015760; succinate dehydrogenase membrane anchor subunit: sdhD (LLE53_015750).
6. Fumarate <=> (S)-Malate. (S)-Malate <=> Fumarate + H2O (R01082, EC 4.2.1.2). Catalysed by fumarate hydratase, class II: fumC (LLE53_011320).
7. (S)-Malate <=> Oxaloacetate. (S)-Malate + NAD+ <=> Oxaloacetate + NADH + H+ (R00342, EC 1.1.1.37). Catalysed by malate dehydrogenase: mdh (LLE53_015610).

[Reaction sequence 4 (genes listed for only part of it)]
1. D-Fructose 6-phosphate + D-Glyceraldehyde 3-phosphate <=> D-Erythrose 4-phosphate + D-Xylulose 5-phosphate (R01067, EC 2.2.1.1). Catalysed by transketolase: tkt (LLE53_016790), tkt (LLE53_018620).
2. D-Erythrose 4-phosphate + D-Fructose 6-phosphate <=> Sedoheptulose 7-phosphate + D-Glyceraldehyde 3-phosphate. Sedoheptulose 7-phosphate + D-Glyceraldehyde 3-phosphate <=> D-Erythrose 4-phosphate + D-Fructose 6-phosphate (R08575, EC 2.2.1.2). Catalysed by transaldolase: fsa (LLE53_016160).
3. Sedoheptulose 7-phosphate + D-Glyceraldehyde 3-phosphate <=> D-Ribose 5-phosphate + D-Xylulose 5-phosphate (R01641, EC 2.2.1.1). Catalysed by transketolase: tkt.
4. D-Xylulose 5-phosphate <=> D-Ribulose 5-phosphate. Reaction R01529.
5. D-Ribulose 5-phosphate <=> D-Ribose 5-phosphate. D-Ribose 5-phosphate <=> D-Ribulose 5-phosphate (R01056, EC 5.3.1.6). Catalysed by ribose 5-phosphate isomerase A: rpiA (LLE53_003330).

[Reaction sequence 5]
1. Glycine + Lipoylprotein <=> [Protein]-S8-aminomethyldihydrolipoyllysine + CO2 (R03425, EC 1.4.4.2). Catalysed by glycine cleavage system P protein (glycine dehydrogenase): gcvP (LLE53_019070).
2. [Protein]-S8-aminomethyldihydrolipoyllysine + Tetrahydrofolate <=> Dihydrolipoylprotein + 5,10-Methylenetetrahydrofolate + Ammonia (R04125, EC 2.1.2.10). Catalysed by glycine cleavage system T protein (aminomethyltransferase): gcvT (LLE53_019080).
3. Dihydrolipoylprotein => Lipoylprotein. Dihydrolipoylprotein + NAD+ <=> Lipoylprotein + NADH + H+ (R03815, EC 1.8.1.4). Catalysed by dihydrolipoyl dehydrogenase: lpdA.
4. From the substrate of step 2: Glycine + Tetrahydrofolate => Ammonia + 5,10-Methylenetetrahydrofolate. Glycine + Tetrahydrofolate + NAD+ <=> 5,10-Methylenetetrahydrofolate + Ammonia + CO2 + NADH + H+ (R01221, EC 1.4.1.27). Catalysed by glycine cleavage system P protein (glycine dehydrogenase): gcvP; dihydrolipoyl dehydrogenase: lpdA; glycine cleavage system T protein (aminomethyltransferase): gcvT; glycine cleavage system H protein: gcvH (LLE53_019075).

[Reaction sequence 6]
1. 3-Phospho-D-glycerate => 3-Phosphonooxypyruvate. 3-Phospho-D-glycerate + NAD+ <=> 3-Phosphonooxypyruvate + NADH + H+ (R01513, EC 1.1.1.95). Catalysed by D-3-phosphoglycerate dehydrogenase / 2-oxoglutarate reductase: serA (LLE53_017255).
2. 3-Phosphonooxypyruvate => O-Phospho-L-serine. O-Phospho-L-serine + 2-Oxoglutarate <=> 3-Phosphonooxypyruvate + L-Glutamate (R04173, EC 2.6.1.52). Catalysed by phosphoserine aminotransferase: LLE53_017250.
3. O-Phospho-L-serine => L-Serine. O-Phospho-L-serine + H2O <=> L-Serine + Orthophosphate (R00582, EC 3.1.3.3). Catalysed by phosphoserine phosphatase: serB (LLE53_002435).

[Reaction sequence 7]
1. (S)-Malate <=> Pyruvate + CO2. (S)-Malate + NADP+ <=> Pyruvate + CO2 + NADPH + H+ (R00216, EC 1.1.1.40). Catalysed by malate dehydrogenase (oxaloacetate-decarboxylating)(NADP+): LLE53_003400.
2. Pyruvate => Phosphoenolpyruvate. ATP + Pyruvate + Orthophosphate <=> AMP + Phosphoenolpyruvate + Diphosphate (R00206, EC 2.7.9.1). Catalysed by pyruvate, orthophosphate dikinase: ppdK (LLE53_010255).

[Reaction sequence 8 (genes listed for only part of it)]
1. CO2 + D-Ribulose 1,5-bisphosphate => 3-Phospho-D-glycerate. Reaction R00024.
2. 3-Phospho-D-glycerate <=> 3-Phospho-D-glyceroyl phosphate. Reaction R01512.
3. 3-Phospho-D-glyceroyl phosphate <=> D-Glyceraldehyde 3-phosphate. Reaction R01061 (gap), as in step 6 of reaction sequence 1.
4. D-Glyceraldehyde 3-phosphate <=> Glycerone phosphate. Reaction R01015 (tpiA), as in step 5 of reaction sequence 1.
5. D-Glyceraldehyde 3-phosphate + Glycerone phosphate <=> D-Fructose 1,6-bisphosphate. Reaction R01068 (LLE53_016805, fba), as in step 4 of reaction sequence 1.
6. D-Fructose 1,6-bisphosphate => D-Fructose 6-phosphate. D-Fructose 1,6-bisphosphate + H2O <=> D-Fructose 6-phosphate + Orthophosphate (R00762, EC 3.1.3.11). Catalysed by fructose-1,6-bisphosphatase I: LLE53_018630; fructose-1,6-bisphosphatase II / sedoheptulose-1,7-bisphosphatase: glpX (LLE53_005080).
7. D-Fructose 6-phosphate + D-Glyceraldehyde 3-phosphate <=> D-Erythrose 4-phosphate + D-Xylulose 5-phosphate. Reaction R01067 (tkt), as in step 1 of reaction sequence 4.
8. D-Erythrose 4-phosphate + Glycerone phosphate => Sedoheptulose 1,7-bisphosphate. Sedoheptulose 1,7-bisphosphate <=> Glycerone phosphate + D-Erythrose 4-phosphate (R01829, EC 4.1.2.13). Catalysed by fructose-bisphosphate aldolase, class I: LLE53_016805; fructose-bisphosphate aldolase, class II: fba.
9. From the product of step 7: D-Erythrose 4-phosphate + D-Fructose 6-phosphate <=> Sedoheptulose 7-phosphate + D-Glyceraldehyde 3-phosphate. Reaction R08575 (fsa), as in step 2 of reaction sequence 4.
10. From the product of step 8: Sedoheptulose 1,7-bisphosphate => Sedoheptulose 7-phosphate. Sedoheptulose 1,7-bisphosphate + H2O <=> Sedoheptulose 7-phosphate + Orthophosphate (R01845, EC 3.1.3.11, 3.1.3.37). Catalysed by fructose-1,6-bisphosphatase II / sedoheptulose-1,7-bisphosphatase: glpX.
11. Sedoheptulose 7-phosphate + D-Glyceraldehyde 3-phosphate <=> D-Ribose 5-phosphate + D-Xylulose 5-phosphate. Reaction R01641 (tkt), as in step 3 of reaction sequence 4.
12. D-Ribose 5-phosphate <=> D-Ribulose 5-phosphate. Reaction R01056 (rpiA), as in step 5 of reaction sequence 4.
13. From the product of step 11: D-Xylulose 5-phosphate <=> D-Ribulose 5-phosphate. Reaction R01529.
14. D-Ribulose 5-phosphate => D-Ribulose 1,5-bisphosphate. Reaction R01523.

[Further reactions]
Acetyl-CoA => Malonyl-CoA. ATP + Acetyl-CoA + HCO3- <=> ADP + Orthophosphate + Malonyl-CoA (R00742, EC 6.4.1.2). Catalysed by acetyl-CoA carboxylase carboxyl transferase subunit beta: accD (LLE53_015050).
Propanoyl-CoA => (S)-Methylmalonyl-CoA. ATP + Propanoyl-CoA + HCO3- <=> ADP + Orthophosphate + (S)-Methylmalonyl-CoA (R01859, EC 6.4.1.3). Catalysed by propionyl-CoA carboxylase alpha subunit: LLE53_007105.
Pyruvate => Oxaloacetate. ATP + Pyruvate + HCO3- <=> ADP + Orthophosphate + Oxaloacetate (R00344, EC 6.4.1.1). Catalysed by pyruvate carboxylase: pyc (LLE53_016640).
Hydrogen peroxide => Oxygen. 2 Hydrogen peroxide <=> Oxygen + 2 H2O (R00009, EC 1.11.1.6). Catalysed by catalase: katA (LLE53_010900).
Glycine => L-Serine. 5,10-Methylenetetrahydrofolate + Glycine + H2O <=> Tetrahydrofolate + L-Serine (R00945, EC 2.1.2.1). Catalysed by glycine hydroxymethyltransferase: LLE53_008050.
Formylmethanofuran => 5-Formyl-5,6,7,8-tetrahydromethanopterin. Formylmethanofuran + 5,6,7,8-Tetrahydromethanopterin <=> Methanofuran + 5-Formyl-5,6,7,8-tetrahydromethanopterin (R03390, EC 2.3.1.101). Catalysed by formylmethanofuran--tetrahydromethanopterin N-formyltransferase: fhcD (LLE53_018390).
5-Formyl-5,6,7,8-tetrahydromethanopterin <=> 5,10-Methenyltetrahydromethanopterin. 5,10-Methenyltetrahydromethanopterin + H2O <=> 5-Formyl-5,6,7,8-tetrahydromethanopterin + H+ (R03464, EC 3.5.4.27). Catalysed by methenyltetrahydromethanopterin cyclohydrolase: mch (LLE53_018425).
Acetate => Acetyl-CoA. ATP + Acetate + CoA <=> AMP + Diphosphate + Acetyl-CoA (R00235, EC 6.2.1.1). Catalysed by acetyl-CoA synthetase: acs (LLE53_016085).
10-Formyltetrahydrofolate => 5,10-Methenyltetrahydrofolate. 5,10-Methenyltetrahydrofolate + H2O <=> 10-Formyltetrahydrofolate + H+ (R01655, EC 3.5.4.9). Catalysed by methylenetetrahydrofolate dehydrogenase (NADP+) / methenyltetrahydrofolate cyclohydrolase: folD (LLE53_011650).
5,10-Methenyltetrahydrofolate => 5,10-Methylenetetrahydrofolate. 5,10-Methylenetetrahydrofolate + NADP+ <=> 5,10-Methenyltetrahydrofolate + NADPH (R01220, EC 1.5.1.5). Catalysed by methylenetetrahydrofolate dehydrogenase (NADP+) / methenyltetrahydrofolate cyclohydrolase: folD.
Trimethylamine => 2-(Methylthio)ethanesulfonate. Trimethylamine + Coenzyme M <=> 2-(Methylthio)ethanesulfonate + Dimethylamine (R09124, EC 2.1.1.250). Catalysed by trimethylamine---corrinoid protein Co-methyltransferase: LLE53_002805.
6-Phospho-D-gluconate => 2-Dehydro-3-deoxy-6-phospho-D-gluconate. 6-Phospho-D-gluconate <=> 2-Dehydro-3-deoxy-6-phospho-D-gluconate + H2O (R02036, EC 4.2.1.12). Catalysed by phosphogluconate dehydratase: edd (LLE53_011640).
Citrate <=> Isocitrate (R01324, EC 4.2.1.3). Catalysed by aconitate hydratase A / 2-methylisocitrate dehydratase: acnA (LLE53_015535).
L-Serine => O-Acetyl-L-serine. L-Serine + Acetyl-CoA <=> O-Acetyl-L-serine + CoA (R00586, EC 2.3.1.30). Catalysed by serine O-acetyltransferase: cysE (LLE53_007260), cysE (LLE53_021085).
(Z)-But-2-ene-1,2,3-tricarboxylate <=> (2S,3R)-3-Hydroxybutane-1,2,3-tricarboxylate. (2S,3R)-3-Hydroxybutane-1,2,3-tricarboxylate <=> (Z)-But-2-ene-1,2,3-tricarboxylate + H2O (R04425, EC 4.2.1.99). Catalysed by aconitate hydratase A / 2-methylisocitrate dehydratase: acnA.
Isocitrate => Glyoxylate. Isocitrate <=> Succinate + Glyoxylate (R00479, EC 4.1.3.1). Catalysed by isocitrate/methylisocitrate lyase: aceA (LLE53_011580).
Pyruvate => Acetyl-CoA. Pyruvate + CoA + NAD+ <=> Acetyl-CoA + CO2 + NADH + H+ (R00209, EC 1.2.1.104). Catalysed by pyruvate dehydrogenase E1 component subunit alpha: pdhA (LLE53_006550); dihydrolipoyl dehydrogenase: lpdA.
2-Oxoglutarate => Succinyl-CoA. 2-Oxoglutarate + CoA + NAD+ <=> Succinyl-CoA + CO2 + NADH + H+ (R08549, EC 1.2.1.105). Catalysed by dihydrolipoyl dehydrogenase: lpdA; 2-oxoglutarate dehydrogenase E2 component (dihydrolipoamide succinyltransferase): odhB.
alpha-D-Glucose 6-phosphate <=> beta-D-Fructose 6-phosphate (R02740, EC 5.3.1.9). Catalysed by glucose-6-phosphate isomerase: pgi.
Formate => CO2. Formate + NAD+ <=> H+ + CO2 + NADH (R00519, EC 1.17.1.9). Catalysed by formate dehydrogenase major subunit: fdhF (LLE53_011060).
Formaldehyde => Formate. S-Formylglutathione + H2O <=> Formate + Glutathione (R00527, EC 3.1.2.12). Catalysed by S-formylglutathione hydrolase: fghA (LLE53_013265).
Formaldehyde => Formate. Formaldehyde + NAD+ + H2O <=> Formate + NADH + H+ (R00604, EC 1.2.1.46). Catalysed by glutathione-independent formaldehyde dehydrogenase: fdhA (LLE53_019740).
Formaldehyde => Formate. S-(Hydroxymethyl)glutathione + NAD+ <=> S-Formylglutathione + NADH + H+ (R06983, EC 1.1.1.284). Catalysed by S-(hydroxymethyl)glutathione dehydrogenase / alcohol dehydrogenase: LLE53_013280.
Formaldehyde => 5,10-Methylenetetrahydromethanopterin. 5,6,7,8-Tetrahydromethanopterin + Formaldehyde <=> 5,10-Methylenetetrahydromethanopterin + H2O (R08058, EC 4.2.1.147). Catalysed by 5,6,7,8-tetrahydromethanopterin hydro-lyase: fae (LLE53_018440), fae (LLE53_021700).

The pathway described above: Carbon metabolism - Phyllobacterium meliloti
KEGG pathway pmel01200
Class: Pathway map

[Modules complete in this genome]
Serine biosynthesis, glycerate-3P => serine (M00020)
Cysteine biosynthesis, serine => cysteine (M00021)
Citrate cycle, first carbon oxidation, oxaloacetate => 2-oxoglutarate (M00010)
Citrate cycle, second carbon oxidation, 2-oxoglutarate => oxaloacetate (M00011)
Glyoxylate cycle (M00012)
Glycolysis, core module involving three-carbon compounds (M00002)
Pentose phosphate pathway, oxidative phase, glucose-6P => ribulose-5P (M00006)
Glycolysis (Embden-Meyerhof pathway), glucose => pyruvate (M00001)
Pentose phosphate pathway, non-oxidative phase, fructose-6P => ribose-5P (M00007)
Entner-Doudoroff pathway, glucose-6P => glyceraldehyde-3P + pyruvate (M00008)
Glycine cleavage system (M00621)
CAM (Crassulacean acid metabolism), light (M00169)
